One subsystem of Ec_iJR904 (svn2github/cytoscape), a genome-scale metabolic model of Escherichia coli str. K-12 substr. MG1655: 20 reactions and 22 genes.

reaction | equation | compartment | EC | gene rule | PMID
3 deoxy D arabino heptulosonate 7 phosphate synthetase | D Erythrose 4 phosphate + H2O + Phosphoenolpyruvate -> 2 Dehydro 3 deoxy D arabino heptonate 7 phosphate + Phosphate | cytosol | 4.1.2.15 | aroF [b2601] or aroG [b0754] or aroH [b1704] | -
3 dehydroquinate synthase | 2 Dehydro 3 deoxy D arabino heptonate 7 phosphate -> 3 Dehydroquinate + Phosphate | cytosol | 4.2.3.4 | aroB [b3389] | -
3 dehydroquinate dehydratase | 3 Dehydroquinate <-> 3 Dehydroshikimate + H2O | cytosol | 4.2.1.10 | aroD [b1693] | -
shikimate dehydrogenase | 3 Dehydroshikimate + H + Nicotinamide adenine dinucleotide phosphate reduced <-> Nicotinamide adenine dinucleotide phosphate + Shikimate | cytosol | 1.1.1.25 | aroE [b3281] or ydiB [b1692] | -
shikimate kinase | ATP + Shikimate -> ADP + H + Shikimate 5 phosphate | cytosol | 2.7.1.71 | aroK [b3390] or aroL [b0388] | -
3 phosphoshikimate 1 carboxyvinyltransferase | Phosphoenolpyruvate + Shikimate 5 phosphate <-> 5 O 1 Carboxyvinyl 3 phosphoshikimate + Phosphate | cytosol | 2.5.1.19 | aroA [b0908] | -
chorismate synthase | 5 O 1 Carboxyvinyl 3 phosphoshikimate -> chorismate + Phosphate | cytosol | 4.2.3.5 | aroC [b2329] | -
anthranilate synthase | chorismate + L Glutamine -> Anthranilate + L Glutamate + H + Pyruvate | cytosol | 4.1.3.27 | trpD [b1263] and trpE [b1264] | -
anthranilate phosphoribosyltransferase | Anthranilate + 5 Phospho alpha D ribose 1 diphosphate -> Diphosphate + N 5 Phospho D ribosyl anthranilate | cytosol | 2.4.2.18 | trpD [b1263] | -
phosphoribosylanthranilate isomerase irreversible | N 5 Phospho D ribosyl anthranilate -> 1 2 Carboxyphenylamino 1 deoxy D ribulose 5 phosphate | cytosol | 5.3.1.24 | trpC [b1262] | -
indole 3 glycerol phosphate synthase | 1 2 Carboxyphenylamino 1 deoxy D ribulose 5 phosphate + H -> C 3 Indolyl glycerol 3 phosphate + CO2 + H2O | cytosol | 4.1.1.48 | trpC [b1262] | -
tryptophan synthase indoleglycerol phosphate | C 3 Indolyl glycerol 3 phosphate + L Serine -> Glyceraldehyde 3 phosphate + H2O + L Tryptophan | cytosol | 4.2.1.20 | trpA [b1260] and trpB [b1261] | -
Tryptophanase L tryptophan | H2O + L Tryptophan <-> Indole + Ammonium + Pyruvate | cytosol | 4.1.99.1 | tnaA [b3708] | -
tryptophan synthase indole | Indole + L Serine -> H2O + L Tryptophan | cytosol | 4.2.1.20 | trpA [b1260] and trpB [b1261] | -
tryptophan synthase indoleglycerol phosphate | C 3 Indolyl glycerol 3 phosphate -> Glyceraldehyde 3 phosphate + Indole | cytosol | 4.2.1.20 | trpA [b1260] and trpB [b1261] | -
phenylalanine transaminase | 2 Oxoglutarate + L Phenylalanine <-> L Glutamate + Phenylpyruvate | cytosol | 2.6.1.58 | tyrB [b4054] or ilvE [b3770] or aspC [b0928] | -
tyrosine transaminase | 2 Oxoglutarate + L Tyrosine <-> 3 4 Hydroxyphenyl pyruvate + L Glutamate | cytosol | 2.6.1.5 | tyrB [b4054] or aspC [b0928] | -
chorismate mutase | chorismate -> Prephenate | cytosol | 5.4.99.5 | pheA [b2599] or tyrA [b2600] | -
prephenate dehydrogenase | Nicotinamide adenine dinucleotide + Prephenate -> 3 4 Hydroxyphenyl pyruvate + CO2 + Nicotinamide adenine dinucleotide reduced | cytosol | 1.3.1.12 | tyrA [b2600] | -
prephenate dehydratase | H + Prephenate -> CO2 + H2O + Phenylpyruvate | cytosol | 4.2.1.51 | pheA [b2599] | -

Genes: trpD, trpE, pheA, tyrA, aroC, aroF, aroG, aroH, aroD, aroB, trpC, tyrB, ilvE, aspC, aroA, aroE, ydiB, aroK, aroL, tnaA, trpA, trpB

Subsystem: Tyrosine  Tryptophan  and Phenylalanine Metabolism